One subsystem of AGORA2 Escherichia coli P0298942 1, a genome-scale metabolic model of Escherichia coli P0298942 1, version 2.01: 4 reactions and 4 genes.

reaction | equation | compartment | EC | gene rule | PMID
Adenine Phosphoribosyltransferase | Adenine + 5-Phospho-alpha-D-ribose 1-diphosphate → AMP + Diphosphate | cytosol | 2.4.2.7, 2.4.2.8 | ECP02989421_RS03345 | -
Guanine Phosphoribosyltransferase | Guanine + 5-Phospho-alpha-D-ribose 1-diphosphate → GMP + Diphosphate | cytosol | 2.4.2.22, 2.4.2.7, 2.4.2.8 | ECP02989421_RS01415 or ECP02989421_RS02135 | -
Hypoxanthine Phosphoribosyltransferase (Hypoxanthine) | Hypoxanthine + 5-Phospho-alpha-D-ribose 1-diphosphate → IMP + Diphosphate | cytosol | 2.4.2.8 | ECP02989421_RS01415 | -
uracil phosphoribosyltransferase | 5-Phospho-alpha-D-ribose 1-diphosphate + uracil → Diphosphate + UMP | cytosol | 2.4.2.9 | ECP02989421_RS14820 and unknown gene | -

Genes: ECP02989421_RS03345, ECP02989421_RS01415, ECP02989421_RS02135, ECP02989421_RS14820

Subsystem: Nucleotide salvage pathway